Acarbose and validamycin biosynthesis - Rhizorhabdus wittichii DC-6
KEGG pathway sphd00525
Organism: Rhizorhabdus wittichii DC-6 (Prokaryotes > Bacteria > Alphaproteobacteria > Rhizorhabdus)
Derived from the reference map by orthology, which does not show that the pathway is active here.
Class: Metabolism > Biosynthesis of other secondary metabolites

## Reactions
* D-Glucose 1-phosphate => dTDP-glucose. dTTP + D-Glucose 1-phosphate <=> Diphosphate + dTDP-glucose (R02328, EC 2.7.7.24). Catalysed by glucose-1-phosphate thymidylyltransferase: HY78_04070.
* dTDP-glucose => dTDP-4-oxo-6-deoxy-D-glucose. dTDP-glucose <=> dTDP-4-oxo-6-deoxy-D-glucose + H2O (R06513, EC 4.2.1.46). Catalysed by dTDP-glucose 4,6-dehydratase: HY78_04080.

## Compounds on the reference map, across all species
D-Glucose 1-phosphate; dTDP-glucose; dTDP-4-amino-4,6-dideoxy-D-glucose; Acarbose; dTDP-4-oxo-6-deoxy-D-glucose; Validamycin A; 2-epi-5-epi-Valiolone; 2-epi-5-epi-Valiolone 7-phosphate; 5-epi-Valiolone 7-phosphate; 5-epi-Valiolone; 2-Keto-5-epi-valiolone; Valienone; Valienone 7-phosphate; Salbostatin; Cetoniacytone A; Validoxylamine A; alpha-D-Sedoheptulopyranose 7-phosphate; Acarbose 7IV-phosphate; 5-epi-Valiolol 7-phosphate; 1-epi-Valienol 7-phosphate; 1,7-Diphospho-1-epi-valienol; NDP-1-epi-valienol 7-phosphate; dTDP-acarviose-7-phosphate; 1-epi-Valienol 1-phosphate; NDP-1-epi-valienol; Salbostatin 6'-phosphate; Validamine 7-phosphate; Validone 7-phosphate; Validoxylamine A 7'-phosphate; 2-Amino-5-epi-valiolone; 2-Aminovalienone; Cetoniacytone B; Validamycin B; Valienol 1-phosphate; GDP-valienol; Valienol 7-phosphate

## Related pathways
* Pentose phosphate pathway; Amino sugar and nucleotide sugar metabolism
